Naphthalene degradation in Staphylococcus aureus M0478
Subsystem of AGORA2 Staphylococcus aureus M0478, a genome-scale metabolic model of Staphylococcus aureus M0478, version 2.01. It holds 3 reactions and 1 gene.

1. salicylate,NADH:oxygen oxidoreductase (HSNOOX), EC 1.14.13.1
   4-Hydroxymethylsalicylate + 2 proton + Nicotinamide adenine dinucleotide - reduced + O2 -> 4-Hydroxymethylcatechol + Carbon dioxide + Water + Nicotinamide adenine dinucleotide  (cytosol)
   Genes: U19_RS14895

2. salicylate,NADH:oxygen oxidoreductase (MCREAOOX), EC 1.14.13.1
   2 proton + m-Cresotic acid + Nicotinamide adenine dinucleotide - reduced + O2 -> 4-Methylcatechol + Carbon dioxide + Water + Nicotinamide adenine dinucleotide  (cytosol)
   Genes: U19_RS14895

3. salicylate,NADH:oxygen oxidoreductase (SNOOX), EC 1.14.13.1
   3-Methylsalicylate + 2 proton + Nicotinamide adenine dinucleotide - reduced + O2 -> 3-Methylcatechol + Carbon dioxide + Water + Nicotinamide adenine dinucleotide  (cytosol)
   Genes: U19_RS14895